Cardiolipin Biosynthesis CL(16:0/22:5(7Z,10Z,13Z,16Z,19Z)/18:1(11Z)/18:1(9Z)) (SMP0092881, PW093902)

Organism: Rattus norvegicus
Category: Metabolic

Reactions
1. NADH + Dihydroxyacetone phosphate + Hydrogen Ion => NAD + Glycerol 3-phosphate; enzyme: Glycerol-3-phosphate dehydrogenase [NAD(+)], cytoplasmic (Gpd1l)
2. Palmityl-CoA + Glycerol 3-phosphate => Coenzyme A + LPA(16:0/0:0); enzyme: Glycerol-3-phosphate acyltransferase 2, mitochondrial (Gpat2)
3. Clupanodonoyl-CoA + LPA(16:0/0:0) => Coenzyme A + PA(16:0/22:5(7Z,10Z,13Z,16Z,19Z)); enzyme: 1-acylglycerol-3-phosphate O-acyltransferase 1
4. Transport: PA(16:0/22:5(7Z,10Z,13Z,16Z,19Z)) [Mitochondrial Outer Membrane] => PA(16:0/22:5(7Z,10Z,13Z,16Z,19Z)) [Mitochondrial Inner Membrane]
5. PA(16:0/22:5(7Z,10Z,13Z,16Z,19Z)) + Cytidine triphosphate => CDP-DG(16:0/22:5(7Z,10Z,13Z,16Z,19Z)) + Pyrophosphate; enzyme: Phosphatidate cytidylyltransferase (Cds2); EC 2.7.7.41
6. CDP-DG(16:0/22:5(7Z,10Z,13Z,16Z,19Z)) + Glycerol 3-phosphate => Cytidine monophosphate + PGP(16:0/22:5(7Z,10Z,13Z,16Z,19Z)); enzyme: CDP-diacylglycerol--glycerol-3-phosphate 3-phosphatidyltransferase (Pgs1); EC 2.7.8.5
7. Water + PGP(16:0/22:5(7Z,10Z,13Z,16Z,19Z)) => PG(16:0/22:5(7Z,10Z,13Z,16Z,19Z)) + Phosphate; enzyme: Phosphatidylglycerophosphatase and protein-tyrosine phosphatase 1 (Ptpmt1)
8. PG(16:0/22:5(7Z,10Z,13Z,16Z,19Z)) + CDP-DG(18:1(11Z)/18:1(9Z)) => CL(16:0/22:5(7Z,10Z,13Z,16Z,19Z)/18:1(11Z)/18:1(9Z)) + Cytidine monophosphate; enzyme: Cardiolipin synthase (CMP-forming) (Crls1)

Linked pathways
Glycolysis via Dihydroxyacetone phosphate

Proteins
Phosphatidate cytidylyltransferase (Cds2, G3V8W2); Phosphatidylglycerophosphatase and protein-tyrosine phosphatase 1 (Ptpmt1, G3V7B6); CDP-diacylglycerol--glycerol-3-phosphate 3-phosphatidyltransferase (Pgs1, D4A5W8); Cardiolipin synthase (CMP-forming) (Crls1, Q5U2V5); Glycerol-3-phosphate dehydrogenase [NAD(+)] (Gpd1l, D3ZAP9); Glycerol-3-phosphate acyltransferase 2, mitochondrial (Gpat2, D3ZI76); 1-acylglycerol-3-phosphate O-acyltransferase 1

Metabolites
CDP-DG(16:0/22:5(7Z,10Z,13Z,16Z,19Z)); CDP-DG(18:1(11Z)/18:1(9Z)); CL(16:0/22:5(7Z,10Z,13Z,16Z,19Z)/18:1(11Z)/18:1(9Z)); Clupanodonoyl-CoA; Coenzyme A; Cytidine monophosphate; Cytidine triphosphate; Dihydroxyacetone phosphate; Glycerol 3-phosphate; Hydrogen Ion; LPA(16:0/0:0); NAD; NADH; PA(16:0/22:5(7Z,10Z,13Z,16Z,19Z)); PG(16:0/22:5(7Z,10Z,13Z,16Z,19Z)); PGP(16:0/22:5(7Z,10Z,13Z,16Z,19Z)); Palmityl-CoA; Phosphate; Pyrophosphate; Water

Description
Cardiolipin (CL) is an important component of the inner mitochondrial membrane where it constitutes about 20% of the total lipid composition. It is essential for the optimal function of numerous enzymes that are involved in mitochondrial energy metabolism (Wikipedia). Cardiolipin biosynthesis occurs mainly in the mitochondria, but there also exists an alternative synthesis route for CDP-diacylglycerol that takes place in the endoplasmic reticulum. This second route may supplement this pathway. All membrane-localized enzymes are coloured dark green in the image. First, dihydroxyacetone phosphate (or glycerone phosphate) from glycolysis is used by the cytosolic enzyme glycerol-3-phosphate dehydrogenase [NAD(+)] to synthesize sn-glycerol 3-phosphate. Second, the mitochondrial outer membrane enzyme glycerol-3-phosphate acyltransferase esterifies an acyl-group to the sn-1 position of sn-glycerol 3-phosphate to form 1-acyl-sn-glycerol 3-phosphate (lysophosphatidic acid or LPA). Third, the enzyme 1-acyl-sn-glycerol-3-phosphate acyltransferase converts LPA into phosphatidic acid (PA or 1,2-diacyl-sn-glycerol 3-phosphate) by esterifying an acyl-group to the sn-2 position of the glycerol backbone. PA is then transferred to the inner mitochondrial membrane to continue cardiolipin synthesis. Fourth, magnesium-dependent phosphatidate cytidylyltransferase catalyzes the conversion of PA into CDP-diacylglycerol. Fifth, CDP-diacylglycerol--glycerol-3-phosphate 3-phosphatidyltransferase synthesizes phosphatidylglycerophosphate (PGP). Sixth, phosphatidylglycerophosphatase and protein-tyrosine phosphatase dephosphorylates PGP to form phosphatidylglycerol (PG). Last, cardiolipin synthase catalyzes the synthesis of cardiolipin by transferring a phosphatidyl group from a second CDP-diacylglycerol to PG. It requires a divalent metal cation cofactor.